Flagellar assembly - Niallia sp. Kr1
KEGG pathway niak02040
Organism: Niallia sp. Kr1 (Prokaryotes > Bacteria > Bacilli > Niallia)
The steps and any description are KEGG's general ones. This genome's genes are matched to them by orthology.
Only part of this genome's gene assignments is listed here.
Class: Cellular Processes > Cell motility

[Genes]
- rpoD (Q5760_18780): RNA polymerase primary sigma factor [K03086]
- rpoN (Q5760_04440): RNA polymerase sigma-54 factor [K03092]
